Methionine Metabolism in an organism or community that the file does not name
Subsystem of AA6 (Toepfer-Lab/C7-maize-syncom), a genome-scale metabolic model of an organism or community that the file does not name. It holds 22 reactions and 17 genes.
The model file names no subsystems; reactions are grouped by the subsystem or pathway that their identifiers have in BiGG, VMH, KEGG or MetaCyc, so a group may be only a fragment of its pathway.

1. 2;3-diketo-5-methylthiopentyl-1-phosphate enolase, EC 3.1.3.77, 5.3.2.5
   2,3-diketo-5-methylthio-1-phosphopentane <=> 2-Hydroxy-3-keto-5-methylthiopentenyl-1-phosphate  (cytosol)

2. 2-hydroxy-3-keto-5-methylthiopentenyl-1-phosphate phosphatase, EC 3.1.3.77, 3.1.3.87
   H2O + 2-Hydroxy-3-keto-5-methylthiopentenyl-1-phosphate <=> 1,2-Dihydroxy-5-(methylthio)pent-1-en-3-one + Phosphate  (cytosol)

3. Acireductone dioxygenase, EC 1.13.11.54
   1,2-Dihydroxy-5-(methylthio)pent-1-en-3-one + O2 => 4-Methylthio-2-oxobutanoate + Formate + H+  (cytosol)

4. Methionine transaminase, EC 2.6.1.5, 2.6.1.57
   4-Methylthio-2-oxobutanoate + L-Glutamate <=> 2-Oxoglutarate + H+ + L-Methionine  (cytosol)
   Genes: WP_079215881.1

5. Methionine adenosyltransferase, EC 2.5.1.6
   ATP + H2O + L-Methionine => S-Adenosyl-L-methionine + Phosphate + Diphosphate  (cytosol)
   Genes: WP_079217961.1

6. Cytosine 5 methyltransferase, EC 2.1.1.37
   S-Adenosyl-L-methionine + Cytosine <=> 5-Methylcytosine + S-Adenosyl-L-homocysteine + H+  (cytosol)

7. S-adenosylhomocysteine nucleosidase, EC 3.2.2.9
   S-Adenosyl-L-homocysteine + H2O => Adenine + S-Ribosyl-L-homocysteine  (cytosol)
   Genes: WP_079217908.1

8. S-ribosylhomocysteine cleavage enzyme, EC 4.4.1.21
   S-Ribosyl-L-homocysteine => 4,5-dihydroxy-2,3-pentanedione + L-Homocysteine  (cytosol)

9. 4,5-dihydroxy-2,3-pentanedione cyclization (spontaneous)
   4,5-dihydroxy-2,3-pentanedione => (2R,4S)-2-methyl-2,4-dihydroxydihydrofuran-3-one  (cytosol)
   Genes: none (spontaneous)

10. (2R,4S)-2-methyl-2,3,3,4-tetrahydroxytetrahydrofuran synthesis (spontaneous)
   H2O + (2R,4S)-2-methyl-2,4-dihydroxydihydrofuran-3-one => (2R,4S)-2-methyl-2,3,3,4-tetrahydroxytetrahydrofuran  (cytosol)
   Genes: none (spontaneous)

11. Adenosylhomocysteinase, EC 3.3.1.1
   S-Adenosyl-L-homocysteine + H2O <=> Adenosine + L-Homocysteine  (cytosol)
   Genes: WP_079217962.1

12. Homocysteine S-methyltransferase, EC 2.1.1.10
   S-Adenosyl-L-methionine + L-Homocysteine => S-Adenosyl-L-homocysteine + H+ + L-Methionine  (cytosol)
   Genes: WP_079217121.1

13. Methionine oxidation (spontaneous)
   Hydrogen peroxide + L-Methionine => H2O + L-Methionine Sulfoxide  (cytosol)
   Genes: none (spontaneous)

14. L-methionine-S-oxide reductase, EC 1.8.4.13, 1.8.4.14
   L-Methionine Sulfoxide + Reduced thioredoxin => H2O + L-Methionine + Oxidized thioredoxin  (cytosol)
   Genes: WP_050469112.1 or WP_079219206.1 or (WP_050469112.1 and WP_079219206.1)

15. Methionine oxidation 2 (spontaneous)
   Hydrogen peroxide + L-Methionine => H2O + L-methionine-R-sulfoxide  (cytosol)
   Genes: none (spontaneous)

16. L-methionine-R-sulfoxide reductase, EC 1.8.4.14
   L-methionine-R-sulfoxide + Reduced thioredoxin => H2O + L-Methionine + Oxidized thioredoxin  (cytosol)
   Genes: WP_050469112.1 or WP_079215045.1 or WP_079219206.1 or (WP_050469112.1 and WP_079215045.1)

17. MS_1
   L-Homocysteine + 5 Methyltetrahydropteroyltri L glutamate C25H36N8O12 <=> Tetrahydropteroyltri L glutamate C24H34N8O12 + L-Methionine  (cytosol)
   Genes: WP_079216093.1

18. Methionine synthase, EC 2.1.1.13
   5-Methyltetrahydrofolate + L-Homocysteine => H+ + L-Methionine + 5,6,7,8-Tetrahydrofolate  (cytosol)
   Genes: WP_079216465.1 or WP_079217909.1

19. O-succinylhomoserine lyase (H2S), EC 2.5.1.-, 2.5.1.48
   Hydrogen sulfide + O-Succinyl-L-homoserine <=> H+ + L-Homocysteine + Succinate  (cytosol)
   Genes: WP_079218524.1

20. Cystathionine b-lyase, EC 4.4.1.8
   L-Cystathionine + H2O => L-Homocysteine + Ammonium + Pyruvate  (cytosol)
   Genes: WP_079214465.1

21. Homoserine O trans acetylase, EC 2.3.1.31
   Acetyl-CoA + L-Homoserine => O Acetyl L homoserine + Coenzyme A  (cytosol)
   Genes: WP_079216352.1 or (WP_079217294.1 and WP_079217295.1)

22. O acetylhomoserine  thiol  lyase, EC 2.5.1.49
   O Acetyl L homoserine + Hydrogen sulfide => Acetate + H+ + L-Homocysteine  (cytosol)
   Genes: WP_079215702.1 or WP_079218524.1